One subsystem of 1916232.0 (lanl/friendlyNets), a genome-scale metabolic model of Candidatus Gastranaerophilales bacterium HUM_20: 3 reactions and 2 genes.
The model file names no subsystems; reactions are grouped by the subsystem or pathway that their identifiers have in BiGG, VMH, KEGG or MetaCyc, so a group may be only a fragment of its pathway.

1. Propane-1,3-diol:NAD+ 1-oxidoreductase, EC 1.1.1.1, 1.1.1.202
   Propanal + NADH + H+ <-> Optal + NAD  (cytosol)
   Genes: DAB19891.1 or DAB20564.1

2. propanoyl-CoA:formate C-propanoyltransferase, EC 2.3.1.-, 2.3.1.54
   Propionyl-CoA + Formate -> CoA + 2-Oxobutyrate  (cytosol)

3. 2-oxobutanoate:ferredoxin 2-oxidoreductase (CoA-propanoylating), EC 1.2.7.1, 1.2.7.2
   CoA + 2-Oxobutyrate + 2 Oxidizedferredoxin -> CO2 + H+ + Propionyl-CoA + 2 Reducedferredoxin  (cytosol)

Genes: DAB19891.1, DAB20564.1

Subsystem: Propanoate metabolism